# Pantothenate and CoA biosynthesis - Aeromonas sp. ASNIH3
KEGG pathway aea00770
Organism: Aeromonas sp. ASNIH3 (Prokaryotes > Bacteria > other Gammaproteobacteria > Aeromonas)
Projected from a reference pathway through KEGG orthologs, so not all of it need apply to this organism.
Class: Metabolism > Metabolism of cofactors and vitamins

[Coenzyme A biosynthesis, pantothenate => CoA (module M00120, complete in this genome)]
Step 1: Pantothenate => D-4'-Phosphopantothenate. ATP + Pantothenate <=> ADP + D-4'-Phosphopantothenate (R03018, EC 2.7.1.33). Catalysed by type I pantothenate kinase: C2U39_20270.
Step 2: D-4'-Phosphopantothenate => (R)-4'-Phosphopantothenoyl-L-cysteine. CTP + D-4'-Phosphopantothenate + L-Cysteine <=> CMP + Diphosphate + (R)-4'-Phosphopantothenoyl-L-cysteine (R04231, EC 6.3.2.5). Catalysed by phosphopantothenoylcysteine decarboxylase / phosphopantothenate---cysteine ligase: coaBC (C2U39_21075).
Step 3: (R)-4'-Phosphopantothenoyl-L-cysteine => Pantetheine 4'-phosphate. (R)-4'-Phosphopantothenoyl-L-cysteine <=> Pantetheine 4'-phosphate + CO2 (R03269, EC 4.1.1.36). Catalysed by phosphopantothenoylcysteine decarboxylase / phosphopantothenate---cysteine ligase: coaBC.
Step 4: Pantetheine 4'-phosphate <=> Dephospho-CoA. ATP + Pantetheine 4'-phosphate <=> Diphosphate + Dephospho-CoA (R03035, EC 2.7.7.3). Catalysed by pantetheine-phosphate adenylyltransferase: C2U39_21040.
Step 5: Dephospho-CoA => CoA. ATP + Dephospho-CoA <=> ADP + CoA (R00130, EC 2.7.1.24). Catalysed by dephospho-CoA kinase: C2U39_02690.

[Pantothenate biosynthesis, valine/L-aspartate => pantothenate (module M00119, partly present)]
Step 1: L-Valine <=> 3-Methyl-2-oxobutanoic acid. L-Valine + 2-Oxoglutarate <=> 3-Methyl-2-oxobutanoic acid + L-Glutamate (R01214, EC 2.6.1.42). Catalysed by branched-chain amino acid aminotransferase: C2U39_20910.
Step 2: 3-Methyl-2-oxobutanoic acid => 2-Dehydropantoate. 5,10-Methylenetetrahydrofolate + 3-Methyl-2-oxobutanoic acid + H2O <=> Tetrahydrofolate + 2-Dehydropantoate (R01226, EC 2.1.2.11). Catalysed by 3-methyl-2-oxobutanoate hydroxymethyltransferase: panB (C2U39_04050).
Step 3: 2-Dehydropantoate <=> (R)-Pantoate. (R)-Pantoate + NADP+ <=> 2-Dehydropantoate + NADPH + H+ (R02472, EC 1.1.1.169). Catalysed by 2-dehydropantoate 2-reductase: C2U39_16825.
Step 4: New starting compound: L-Aspartate => beta-Alanine. Reaction R00489. No gene is listed for this step.
Step 5: (R)-Pantoate + beta-Alanine => Pantothenate. ATP + (R)-Pantoate + beta-Alanine <=> AMP + Diphosphate + Pantothenate (R02473, EC 6.3.2.1). Catalysed by pantoate--beta-alanine ligase: C2U39_04045.

[Further reactions]
* Pantetheine 4'-phosphate <=> Dephospho-CoA. Dephospho-CoA + H2O <=> Pantetheine 4'-phosphate + AMP (R03036, EC 3.6.1.9). Catalysed by nucleoside triphosphate diphosphatase: C2U39_03715.
* CoA + Apo-[acyl-carrier protein] => Acyl-carrier protein + Adenosine 3',5'-bisphosphate. CoA + Apo-[acyl-carrier protein] <=> Adenosine 3',5'-bisphosphate + Acyl-carrier protein (R01625, EC 2.7.8.-). Catalysed by 4'-phosphopantetheinyl transferase: C2U39_15950.
* Acyl-carrier protein => Pantetheine 4'-phosphate + Apo-[acyl-carrier protein]. Acyl-carrier protein + H2O <=> Pantetheine 4'-phosphate + Apo-[acyl-carrier protein] (R01623, EC 3.1.4.14). Catalysed by acyl carrier protein phosphodiesterase: C2U39_07925.
* Pyruvate => (S)-2-Acetolactate. (S)-2-Acetolactate + CO2 <=> 2 Pyruvate (R00226, EC 2.2.1.6). Catalysed by acetolactate synthase I/II/III large subunit: C2U39_18020, C2U39_20920; acetolactate synthase I/III small subunit: C2U39_18015; acetolactate synthase II small subunit: C2U39_20915.
* (S)-2-Acetolactate => (R)-2,3-Dihydroxy-3-methylbutanoate. (R)-2,3-Dihydroxy-3-methylbutanoate + NADP+ <=> (S)-2-Acetolactate + NADPH + H+ (R04439, EC 1.1.1.86). Catalysed by ketol-acid reductoisomerase: C2U39_21115.
* (R)-2,3-Dihydroxy-3-methylbutanoate => 3-Methyl-2-oxobutanoic acid. (R)-2,3-Dihydroxy-3-methylbutanoate <=> 3-Methyl-2-oxobutanoic acid + H2O (R04441, EC 4.2.1.9). Catalysed by dihydroxy-acid dehydratase: C2U39_20905.
* Pantetheine => Pantetheine 4'-phosphate. ATP + Pantetheine <=> ADP + Pantetheine 4'-phosphate (R02971, EC 2.7.1.33). Catalysed by type I pantothenate kinase: C2U39_20270.
* N-((R)-Pantothenoyl)-L-cysteine => (R)-4'-Phosphopantothenoyl-L-cysteine. ATP + N-((R)-Pantothenoyl)-L-cysteine <=> ADP + (R)-4'-Phosphopantothenoyl-L-cysteine (R04391, EC 2.7.1.33). Catalysed by type I pantothenate kinase: C2U39_20270.

[Modules complete in this genome]
* Valine/isoleucine biosynthesis, pyruvate => valine / 2-oxobutanoate => isoleucine (M00019)
* Coenzyme A biosynthesis, pantothenate => CoA (M00120)
